Histidine metabolism in Gluconacetobacter diazotrophicus PA1 5
Subsystem of KBase model GCF_000021325.1, a genome-scale metabolic model of Gluconacetobacter diazotrophicus PA1 5. It holds 13 reactions and 15 genes.
The model file names no subsystems; reactions are grouped by the subsystem or pathway that their identifiers have in BiGG, VMH, KEGG or MetaCyc, so a group may be only a fragment of its pathway.

1. 5-Amino-2-oxopentanoate:2-oxoglutarate aminotransferase (rxn02320_c0), EC 2.6.1.9
   2-Oxoglutarate + L-histidinol-phosphate <-> L-Glutamate + imidazole acetol-phosphate  (cytosol)
   Genes: hisC

2. N-Formyl-L-glutamate amidohydrolase (rxn00375_c0), EC 3.5.1.68
   H2O + N-Formyl-L-glutamate <-> L-Glutamate + Formate  (cytosol)
   Genes: GDIA_RS16940

3. 1-(5-phospho-D-ribosyl)-ATP:diphosphate phospho-alpha-D-ribosyl-transferase (rxn00789_c0), EC 2.4.2.17
   ATP + PRPP -> PPi + H+ + Phosphoribosyl-ATP  (cytosol)
   Genes: hisG or GDIA_RS02400

4. Phosphoribosyl-ATP pyrophosphohydrolase (rxn02834_c0), EC 3.6.1.31
   H2O + Phosphoribosyl-ATP -> PPi + 2 H+ + Phosphoribosyl-AMP  (cytosol)
   Genes: hisI and GDIA_RS08140

5. 1-(5-phospho-D-ribosyl)-AMP 1,6-hydrolase (rxn02835_c0), EC 3.5.4.19
   H2O + Phosphoribosyl-AMP <-> phosphoribosylformiminoaicar-phosphate  (cytosol)
   Genes: hisI and GDIA_RS08140

6. N-(5'-Phospho-D-ribosylformimino)-5-amino-1- (5''-phospho-D-ribosyl)-4-imidazolecarboxamide ketol-isomerase (rxn03175_c0), EC 5.3.1.16
   H+ + phosphoribosylformiminoaicar-phosphate <-> phosphoribulosylformimino-AICAR-phosphate  (cytosol)
   Genes: hisA

7. Imidazole-glycerol-3-phosphate synthase (rxn03135_c0), EC 2.4.2.-, 4.1.3.-, 4.3.2.10
   L-Glutamine + phosphoribulosylformimino-AICAR-phosphate -> L-Glutamate + 2 H+ + D-erythro-imidazol-glycerol-phosphate + AICAR  (cytosol)
   Genes: hisF and hisH

8. D-erythro-1-(Imidazol-4-yl)glycerol 3-phosphate hydro-lyase (rxn02473_c0), EC 4.2.1.19
   D-erythro-imidazol-glycerol-phosphate -> H2O + imidazole acetol-phosphate  (cytosol)
   Genes: hisB

9. L-Histidinol-phosphate phosphohydrolase (rxn02160_c0), EC 3.1.3.15
   H2O + L-histidinol-phosphate -> Phosphate + L-Histidinol  (cytosol)
   Genes: GDIA_RS00515

10. L-Histidinol:NAD+ oxidoreductase (rxn02159_c0), EC 1.1.1.23
   NAD + L-Histidinol <-> NADH + H+ + L-Histidinal  (cytosol)
   Genes: hisD

11. L-Histidinal:NAD+ oxidoreductase (rxn00863_c0), EC 1.1.1.23
   H2O + NAD + L-Histidinal -> NADH + 2 H+ + L-Histidine  (cytosol)
   Genes: hisD

12. L-histidine ammonia-lyase (urocanate-forming) (rxn00867_c0), EC 4.3.1.3
   L-Histidine -> NH3 + Urocanate  (cytosol)
   Genes: hutH

13. Imidazole acetaldehyde:NAD+ oxidoreductase (rxn02853_c0), EC 1.2.1.3
   H2O + NAD + Imidazole acetaldehyde -> NADH + 2 H+ + 4-Imidazoleacetate  (cytosol)
   Genes: GDIA_RS07710 and exaC and exaC